# beta-Alanine metabolism - Klebsiella pneumoniae subsp. rhinoscleromatis SB3432
KEGG pathway kpr00410
Organism: Klebsiella pneumoniae subsp. rhinoscleromatis SB3432 (Prokaryotes > Bacteria > Enterobacteria > Klebsiella)
The steps and any description are KEGG's general ones. This genome's genes are matched to them by orthology.
Class: Metabolism > Metabolism of other amino acids

## Reactions
  Propenoyl-CoA <=> 3-Hydroxypropionyl-CoA. 3-Hydroxypropionyl-CoA <=> Propenoyl-CoA + H2O (R03045, EC 4.2.1.17). Catalysed by enoyl-CoA hydratase: paaF (KPR_2869); 3-hydroxyacyl-CoA dehydrogenase / enoyl-CoA hydratase / 3-hydroxybutyryl-CoA epimerase: fadJ (KPR_1983); 3-hydroxyacyl-CoA dehydrogenase / enoyl-CoA hydratase / 3-hydroxybutyryl-CoA epimerase / enoyl-CoA isomerase: fadB (KPR_0289).
  3-Oxopropanoate => Acetyl-CoA. 3-Oxopropanoate + CoA + NAD+ <=> Acetyl-CoA + CO2 + NADH + H+ (R00705, EC 1.2.1.18, 1.2.1.27). Catalysed by malonate-semialdehyde dehydrogenase (acetylating) / methylmalonate-semialdehyde dehydrogenase: mmsA (KPR_0647).
  3-Oxopropanoate => Acetyl-CoA. 3-Oxopropanoate + CoA + NADP+ <=> Acetyl-CoA + CO2 + NADPH + H+ (R00706, EC 1.2.1.18). Catalysed by malonate-semialdehyde dehydrogenase (acetylating) / methylmalonate-semialdehyde dehydrogenase: mmsA.
  beta-Alanine <=> 3-Oxopropanoate. beta-Alanine + 2-Oxoglutarate <=> 3-Oxopropanoate + L-Glutamate (R00908, EC 2.6.1.19, 2.6.1.55). Catalysed by 4-aminobutyrate aminotransferase: unnamed protein product (KPR_5093); taurine---2-oxoglutarate transaminase: unnamed protein product (KPR_3983).
  beta-Alanine => Pantothenate. ATP + (R)-Pantoate + beta-Alanine <=> AMP + Diphosphate + Pantothenate (R02473, EC 6.3.2.1). Catalysed by pantoate--beta-alanine ligase: panC (KPR_1070).
  L-Aspartate => beta-Alanine. L-Aspartate <=> beta-Alanine + CO2 (R00489, EC 4.1.1.11). Catalysed by aspartate 1-decarboxylase: panD (KPR_1069).
  3-Ureidopropionate <=> beta-Alanine. 3-Ureidopropionate + H2O <=> beta-Alanine + CO2 + Ammonia (R00905, EC 3.5.1.6). Catalysed by beta-ureidopropionase / N-carbamoyl-L-amino-acid hydrolase: unnamed protein product (KPR_3617).
  4-Aminobutyraldehyde => 4-Aminobutanoate. 4-Aminobutyraldehyde + NAD+ + H2O <=> 4-Aminobutanoate + NADH + H+ (R02549, EC 1.2.1.19). Catalysed by aminobutyraldehyde dehydrogenase: prr (KPR_2955).
  1,3-Diaminopropane => 3-Aminopropanal. 1,3-Diaminopropane + Oxygen + H2O <=> 3-Aminopropanal + Ammonia + Hydrogen peroxide (R03139, EC 1.4.3.21). Catalysed by primary-amine oxidase: maoA (KPR_2876).

## Compounds on the reference map, across all species
Acetyl-CoA; L-Aspartate; Malonyl-CoA; beta-Alanine; Propanoyl-CoA; Uracil; L-Histidine; 3-Oxopropanoate; Spermidine; 4-Aminobutanoate; Malonate; Carnosine; 5,6-Dihydrouracil; 4-Aminobutyraldehyde; Spermine; Propynoate; Pantothenate; Propenoyl-CoA; 1,3-Diaminopropane; 3-Hydroxypropanoate; N-Acetyl-beta-alanine; beta-Alanyl-N(pi)-methyl-L-histidine; beta-Alanyl-CoA; 3-Ureidopropionate; D-4'-Phosphopantothenate; Quinolinate; beta-Alanyl-L-arginine; beta-Alanyl-L-lysine; 3-Aminopropanal; 3-Hydroxypropionyl-CoA; beta-Nitropropanoate; 3-Aminopropiononitrile

## Related pathways
  Fatty acid biosynthesis; Pyrimidine metabolism; Alanine, aspartate and glutamate metabolism; Arginine and proline metabolism; Cyanoamino acid metabolism; Propanoate metabolism; Pantothenate and CoA biosynthesis
